Carbon fixation in photosynthetic organisms in Nitrosococcus halophilus Nc 4
Subsystem of KBase model GCF_000024725.1, a genome-scale metabolic model of Nitrosococcus halophilus Nc 4. It holds 5 reactions and 10 genes.
The model file names no subsystems; reactions are grouped by the subsystem or pathway that their identifiers have in BiGG, VMH, KEGG or MetaCyc, so a group may be only a fragment of its pathway.

1. ATP:D-ribulose-5-phosphate 1-phosphotransferase (rxn01111_c0), EC 2.7.1.19
   ATP + D-Ribulose5-phosphate ⇌ ADP + H+ + D-Ribulose 1,5-bisphosphate  (cytosol)
   Genes: NHAL_RS16820

2. 3-phospho-D-glycerate carboxy-lyase (dimerizing; D-ribulose-1,5-bisphosphate-forming) (rxn00018_c0), EC 4.1.1.39
   H2O + CO2 + D-Ribulose 1,5-bisphosphate ⇌ 2 H+ + 2 3-Phosphoglycerate  (cytosol)
   Genes: (NHAL_RS16705 and NHAL_RS16670) or (NHAL_RS16675 and NHAL_RS16710)

3. Sedoheptulose 1,7-bisphosphate D-glyceraldehyde-3-phosphate-lyase (rxn01334_c0), EC 4.1.2.-, 4.1.2.13
   Sedoheptulose 1,7-bisphosphate ⇌ Glycerone-phosphate + D-Erythrose4-phosphate  (cytosol)
   Genes: NHAL_RS16725 or NHAL_RS06590

4. D-Fructose 6-phosphate:D-glyceraldehyde-3-phosphate glycolaldehyde transferase (rxn00785_c0), EC 2.2.1.1
   D-fructose-6-phosphate + Glyceraldehyde3-phosphate ⇌ D-Xylulose5-phosphate + D-Erythrose4-phosphate  (cytosol)
   Genes: NHAL_RS07705 and NHAL_RS16745

5. D-fructose-6-phosphate D-erythrose-4-phosphate-lyase (adding phosphate; acetyl-phosphate-forming) (rxn00548_c0), EC 4.1.2.22
   Phosphate + D-fructose-6-phosphate → H2O + Acetylphosphate + D-Erythrose4-phosphate  (cytosol)
   Genes: NHAL_RS03655

Genes: NHAL_RS16820, NHAL_RS16725, NHAL_RS06590, NHAL_RS16705, NHAL_RS16670, NHAL_RS16675, NHAL_RS16710, NHAL_RS03655, NHAL_RS07705, NHAL_RS16745